Oscillatoria-nigro-viridis (paromita98/RECONSTRUCTION-OF-GENOME-SCALE-METABOLIC-MODEL): trehalose degradation IV
Organism: an organism or community that the file does not name
3 reactions.

1. ATP:D-glucose 6-phosphotransferase (rxn00216_c0), EC 2.7.1.1, 2.7.1.2
   D-Glucose + ATP -> H+ + ADP + D-glucose-6-phosphate  (cytosol)

2. ATP:beta-D-glucose 6-phosphotransferase (rxn01169_c0), EC 2.7.1.1, 2.7.1.2
   ATP + beta-D-Glucose -> H+ + ADP + beta-D-Glucose 6-phosphate  (cytosol)

3. ATP:alpha-D-glucose 6-phosphotransferase (rxn15249_c0), EC 2.7.1.1, 2.7.1.2
   ATP + ALPHA-D-GLUCOSE -> H+ + ADP + 6-O-phosphonato-alpha-D-glucopyranose  (cytosol)